A KEGG organism pathway
Organism: Listeria monocytogenes 08-5578 (serotype 1/2a) (Prokaryotes > Bacteria > Bacilli > Listeria)
Projected from a reference pathway through KEGG orthologs, so not all of it need apply to this organism.

Reactions:
  1D-myo-Inositol 3-phosphate => myo-Inositol. 1D-myo-Inositol 3-phosphate + H2O <=> myo-Inositol + Orthophosphate (R01187, EC 3.1.3.25). Catalysed by myo-inositol-1(or 4)-monophosphatase: LM5578_1149.
  1-Phosphatidyl-D-myo-inositol => Inositol 1-phosphate. 1-Phosphatidyl-D-myo-inositol + H2O <=> Inositol 1-phosphate + 1,2-Diacyl-sn-glycerol (R03332, EC 3.1.4.3, 4.6.1.13). Catalysed by phospholipase C: plcB (LM5578_2813); 1-phosphatidylinositol phosphodiesterase: plcA (LM5578_2817).
  Inositol 1-phosphate => myo-Inositol. Inositol 1-phosphate + H2O <=> myo-Inositol + Orthophosphate (R01185, EC 3.1.3.25). Catalysed by myo-inositol-1(or 4)-monophosphatase: LM5578_1149.
  3D-3,5/4-Trihydroxycyclohexane-1,2-dione => 5-Deoxy-D-glucuronate. 3D-3,5/4-Trihydroxycyclohexane-1,2-dione + H2O <=> 5-Deoxy-D-glucuronate (R08603, EC 3.7.1.22). Catalysed by 3D-(3,5/4)-trihydroxycyclohexane-1,2-dione acylhydrolase (decyclizing): LM5578_0420.
  5-Deoxy-D-glucuronate <=> 2-Deoxy-5-keto-D-gluconic acid (R08503, EC 5.3.1.30). Catalysed by 5-deoxy-glucuronate isomerase: LM5578_0418.
  2-Deoxy-5-keto-D-gluconic acid => 2-Deoxy-5-keto-D-gluconic acid 6-phosphate. 2-Deoxy-5-keto-D-gluconic acid + ATP <=> 2-Deoxy-5-keto-D-gluconic acid 6-phosphate + ADP (R05661, EC 2.7.1.92). Catalysed by 5-dehydro-2-deoxygluconokinase: LM5578_0419.
  2-Deoxy-5-keto-D-gluconic acid 6-phosphate => Glycerone phosphate + 3-Oxopropanoate. 2-Deoxy-5-keto-D-gluconic acid 6-phosphate <=> 3-Oxopropanoate + Glycerone phosphate (R05378, EC 4.1.2.29). Catalysed by 6-phospho-5-dehydro-2-deoxy-D-gluconate aldolase: fbaA (LM5578_2751).
  3-Oxopropanoate => Acetyl-CoA. 3-Oxopropanoate + CoA + NAD+ <=> Acetyl-CoA + CO2 + NADH + H+ (R00705, EC 1.2.1.18, 1.2.1.27). Catalysed by malonate-semialdehyde dehydrogenase (acetylating) / methylmalonate-semialdehyde dehydrogenase: LM5578_0417.
  3-Oxopropanoate => Acetyl-CoA. 3-Oxopropanoate + CoA + NADP+ <=> Acetyl-CoA + CO2 + NADPH + H+ (R00706, EC 1.2.1.18). Catalysed by malonate-semialdehyde dehydrogenase (acetylating) / methylmalonate-semialdehyde dehydrogenase: LM5578_0417.
  Glycerone phosphate => D-Glyceraldehyde 3-phosphate. D-Glyceraldehyde 3-phosphate <=> Glycerone phosphate (R01015, EC 5.3.1.1). Catalysed by triosephosphate isomerase (TIM): LM5578_0381, tpi (LM5578_2652).
  myo-Inositol 4-phosphate => myo-Inositol. myo-Inositol 4-phosphate + H2O <=> myo-Inositol + Orthophosphate (R01186, EC 3.1.3.25). Catalysed by myo-inositol-1(or 4)-monophosphatase: LM5578_1149.

Name of this pathway: Inositol phosphate metabolism - Listeria monocytogenes 08-5578 (serotype 1/2a)
KEGG pathway lmn00562
Class: Metabolism > Carbohydrate metabolism
